AGORA2 Erysipelothrix rhusiopathiae SY1027: Ubiquinone and other terpenoid-quinone biosynthesis
Organism: Erysipelothrix rhusiopathiae SY1027
12 reactions.

- 4-hydroxybenzoate + all-trans-Octaprenyl diphosphate → 3-Octaprenyl-4-hydroxybenzoate + Diphosphate in the cytosol. Hydroxybenzoate octaprenyltransferase (EC 2.5.1.39), no gene assigned.
- 3-Octaprenyl-4-hydroxybenzoate + proton → 2-Octaprenylphenol + Carbon dioxide in the cytosol. Octaprenyl-hydroxybenzoate decarboxylase (EC 4.1.1.-), no gene assigned.
- 2-Octaprenylphenol + 2 ATP + 3 Water + Nicotinamide adenine dinucleotide → 2-Octaprenyl-6-hydroxyphenol + 2 ADP + 3 proton + Nicotinamide adenine dinucleotide - reduced + 2 hydrogenphosphate in the cytosol. 2-Octaprenylphenol hydroxylase (anaerobic), no gene assigned.
- 2-Octaprenyl-6-hydroxyphenol + S-Adenosyl-L-methionine → 2-Octaprenyl-6-methoxyphenol + S-Adenosyl-L-homocysteine + proton in the cytosol. 2-octaprenyl-6-hydroxyphenol methylase (EC 2.1.1.222, 2.1.1.64), no gene assigned.
- 2-Octaprenyl-6-methoxyphenol + 2 ATP + 3 Water + Nicotinamide adenine dinucleotide → 2-Octaprenyl-6-methoxy-1,4-benzoquinol + 2 ADP + 3 proton + Nicotinamide adenine dinucleotide - reduced + 2 hydrogenphosphate in the cytosol. 2-octaprenyl-6-methoxyphenol hydroxylase (anaerobic) (EC 1.14.13.-), no gene assigned.
- 2-Octaprenyl-6-methoxy-1,4-benzoquinol + S-Adenosyl-L-methionine → 2-Octaprenyl-3-methyl-6-methoxy- 1,4-benzoquinol + S-Adenosyl-L-homocysteine + proton in the cytosol. 2-Octaprenyl-6-methoxy-benzoquinol methylase (EC 2.1.1.201), no gene assigned.
- 2-Octaprenyl-3-methyl-6-methoxy- 1,4-benzoquinol + 2 ATP + 3 Water + Nicotinamide adenine dinucleotide → 2-Octaprenyl-3-methyl-5-hydroxy-6-methoxy-1,4-benzoquinol + 2 ADP + 3 proton + Nicotinamide adenine dinucleotide - reduced + 2 hydrogenphosphate in the cytosol. 2-Octaprenyl-3-methyl-6-methoxy-1,4-benzoquinol hydroxylase (anaerobic) (EC 1.14.13.-), no gene assigned.
- 2-Octaprenyl-3-methyl-5-hydroxy-6-methoxy-1,4-benzoquinol + S-Adenosyl-L-methionine → S-Adenosyl-L-homocysteine + proton + Ubiquinol-8 in the cytosol. 3-Dimethylubiquinonol 3-methyltransferase (EC 2.1.1.64), no gene assigned.
- S-Adenosyl-L-homocysteine + proton + Menaquinone 7 → 2-Demethylmenaquinone 7 + S-Adenosyl-L-methionine in the cytosol. S-adenosylmethione:2-demthylmenaquinone methyltransferase (menaquinone 7), reversed (EC 2.1.1.163), no gene assigned.
- 2-Demethylmenaquinone 7 + Carbon dioxide + Nicotinamide adenine dinucleotide - reduced + Diphosphate → 1,4-Dihydroxy-2-naphthoate + all-trans-Heptaprenyl diphosphate + Nicotinamide adenine dinucleotide in the cytosol. 1,4-dihydroxy-2-naphthoate polyprenyltransferase (EC 2.5.1.74), no gene assigned.
- 1,4-Dihydroxy-2-naphthoate + proton + all-trans-Octaprenyl diphosphate → 2-Demethylmenaquinol 8 + Carbon dioxide + Diphosphate in the cytosol. 1,4-dihydroxy-2-naphthoate octaprenyltransferase (EC 2.5.1.74), no gene assigned.
- 2-Demethylmenaquinone 8 + S-Adenosyl-L-methionine → S-Adenosyl-L-homocysteine + proton + Menaquinone 8 in the cytosol. S-adenosylmethione:2-demthylmenaquinone methyltransferase (menaquinone 8), no gene assigned.